A KEGG organism pathway
Organism: Chloroflexus aurantiacus Y-400-fl (Prokaryotes > Bacteria > Chloroflexota > Chloroflexus)
Derived from the reference map by orthology, which does not show that the pathway is active here.

[Reaction sequence 1]
1. Acetyl-CoA => Malonyl-CoA. ATP + Acetyl-CoA + HCO3- <=> ADP + Orthophosphate + Malonyl-CoA (R00742, EC 6.4.1.2). Catalysed by acetyl-CoA carboxylase, biotin carboxylase subunit: Chy400_3682; acetyl-CoA carboxylase carboxyl transferase subunit alpha: Chy400_1786; acetyl-CoA carboxylase carboxyl transferase subunit beta: Chy400_1787; acetyl-CoA carboxylase biotin carboxyl carrier protein: Chy400_4036; acetyl-CoA/propionyl-CoA/long-chain acyl-CoA carboxylase, biotin carboxylase, biotin carboxyl carrier protein: Chy400_1502.
2. Malonyl-CoA => 3-Oxopropanoate. 3-Oxopropanoate + CoA + NADP+ <=> Malonyl-CoA + NADPH + H+ (R00740, EC 1.2.1.75). Catalysed by malonyl-CoA reductase / 3-hydroxypropionate dehydrogenase (NADP+): Chy400_2826.
3. 3-Oxopropanoate => 3-Hydroxypropanoate. 3-Hydroxypropanoate + NADP+ <=> 3-Oxopropanoate + NADPH + H+ (R09289, EC 1.1.1.298). Catalysed by malonyl-CoA reductase / 3-hydroxypropionate dehydrogenase (NADP+): Chy400_2826.
4. 3-Hydroxypropanoate => 3-Hydroxypropionyl-CoA. 3-Hydroxypropionyl-CoA + Diphosphate + AMP <=> 3-Hydroxypropanoate + CoA + ATP (R09286, EC 6.2.1.36). Catalysed by acrylyl-CoA reductase (NADPH) / 3-hydroxypropionyl-CoA dehydratase / 3-hydroxypropionyl-CoA synthetase: Chy400_0662.
5. 3-Hydroxypropionyl-CoA => Propenoyl-CoA. 3-Hydroxypropionyl-CoA <=> Propenoyl-CoA + H2O (R03045, EC 4.2.1.116). Catalysed by acrylyl-CoA reductase (NADPH) / 3-hydroxypropionyl-CoA dehydratase / 3-hydroxypropionyl-CoA synthetase: Chy400_0662.
6. Propenoyl-CoA => Propanoyl-CoA. Propanoyl-CoA + NADP+ <=> Propenoyl-CoA + NADPH + H+ (R00919, EC 1.3.1.84). Catalysed by acrylyl-CoA reductase (NADPH) / 3-hydroxypropionyl-CoA dehydratase / 3-hydroxypropionyl-CoA synthetase: Chy400_0662.
7. Propanoyl-CoA => (S)-Methylmalonyl-CoA. ATP + Propanoyl-CoA + HCO3- <=> ADP + Orthophosphate + (S)-Methylmalonyl-CoA (R01859, EC 6.4.1.3). Catalysed by acetyl-CoA/propionyl-CoA/long-chain acyl-CoA carboxylase, biotin carboxylase, biotin carboxyl carrier protein: Chy400_1502; propionyl-CoA carboxylase: Chy400_2194.
8. (S)-Methylmalonyl-CoA => (R)-Methylmalonyl-CoA. (R)-Methylmalonyl-CoA <=> (S)-Methylmalonyl-CoA (R02765, EC 5.1.99.1). Catalysed by methylmalonyl-CoA/ethylmalonyl-CoA epimerase: Chy400_3283.
9. (R)-Methylmalonyl-CoA <=> Succinyl-CoA (R00833, EC 5.4.99.2). Catalysed by methylmalonyl-CoA mutase: Chy400_2705, Chy400_2706; methylmalonyl-CoA mutase, N-terminal domain: Chy400_1995; methylmalonyl-CoA mutase, C-terminal domain: Chy400_0048.
10. Succinyl-CoA <=> Succinate. Succinyl-CoA + (S)-Malate <=> Succinate + L-Malyl-CoA (R00406, EC 2.8.3.22). Catalysed by succinyl-CoA:(S)-malate CoA-transferase subunit A: Chy400_0191; succinyl-CoA:(S)-malate CoA-transferase subunit B: Chy400_0190.
11. Succinate <=> Fumarate. Quinone + Succinate <=> Hydroquinone + Fumarate (R02164, EC 1.3.5.1). Catalysed by succinate dehydrogenase flavoprotein subunit: Chy400_2032; succinate dehydrogenase iron-sulfur subunit: Chy400_2031; succinate dehydrogenase cytochrome b subunit: Chy400_2033.
12. Fumarate <=> (S)-Malate. (S)-Malate <=> Fumarate + H2O (R01082, EC 4.2.1.2). Catalysed by fumarate hydratase, class II: Chy400_1566.
13. (S)-Malate <=> L-Malyl-CoA. Reaction R00406 (Chy400_0191, Chy400_0190), as in step 10 of reaction sequence 1.
14. L-Malyl-CoA <=> Acetyl-CoA + Glyoxylate (R00473, EC 4.1.3.24). Catalysed by malyl-CoA/(S)-citramalyl-CoA lyase: Chy400_0187.
15. From the product of step 6: Propanoyl-CoA <=> L-erythro-3-Methylmalyl-CoA. Propanoyl-CoA + Glyoxylate <=> L-erythro-3-Methylmalyl-CoA (R00934, EC 4.1.3.24). Catalysed by malyl-CoA/(S)-citramalyl-CoA lyase: Chy400_0187.
16. L-erythro-3-Methylmalyl-CoA <=> 2-Methylfumaryl-CoA. L-erythro-3-Methylmalyl-CoA <=> 2-Methylfumaryl-CoA + H2O (R05076, EC 4.2.1.148). Catalysed by 2-methylfumaryl-CoA hydratase: Chy400_0186.
17. 2-Methylfumaryl-CoA <=> 3-Methylfumaryl-CoA (R09283, EC 5.4.1.3). Catalysed by 2-methylfumaryl-CoA isomerase: Chy400_0188.
18. 3-Methylfumaryl-CoA => (3S)-Citramalyl-CoA. 3-Methylfumaryl-CoA + H2O <=> (3S)-Citramalyl-CoA (R09282, EC 4.2.1.153). Catalysed by 3-methylfumaryl-CoA hydratase: Chy400_0192.
19. (3S)-Citramalyl-CoA <=> Acetyl-CoA + Pyruvate (R00237, EC 4.1.3.25). Catalysed by malyl-CoA/(S)-citramalyl-CoA lyase: Chy400_0187.

[Reaction sequence 2]
1. beta-D-Glucose 6-phosphate => D-Glucono-1,5-lactone 6-phosphate. beta-D-Glucose 6-phosphate + NADP+ <=> D-Glucono-1,5-lactone 6-phosphate + NADPH + H+ (R02736, EC 1.1.1.363, 1.1.1.49). Catalysed by glucose-6-phosphate 1-dehydrogenase: Chy400_0537. Alternatively: beta-D-Glucose 6-phosphate + NAD+ <=> D-Glucono-1,5-lactone 6-phosphate + NADH + H+ (R10907, EC 1.1.1.363). Catalysed by glucose-6-phosphate 1-dehydrogenase: Chy400_0537.
2. D-Glucono-1,5-lactone 6-phosphate => 6-Phospho-D-gluconate. D-Glucono-1,5-lactone 6-phosphate + H2O <=> 6-Phospho-D-gluconate (R02035, EC 3.1.1.31). Catalysed by 6-phosphogluconolactonase: Chy400_2753.
3. 6-Phospho-D-gluconate => D-Ribulose 5-phosphate. 6-Phospho-D-gluconate + NADP+ <=> D-Ribulose 5-phosphate + CO2 + NADPH + H+ (R01528, EC 1.1.1.44). Catalysed by 6-phosphogluconate dehydrogenase: Chy400_0536. Alternatively: 6-Phospho-D-gluconate + NAD+ <=> D-Ribulose 5-phosphate + CO2 + NADH + H+ (R10221, EC 1.1.1.343). Catalysed by 6-phosphogluconate dehydrogenase: Chy400_0536.
4. D-Ribulose 5-phosphate <=> D-Xylulose 5-phosphate (R01529, EC 5.1.3.1). Catalysed by ribulose-phosphate 3-epimerase: Chy400_3452.
5. From the product of step 3: D-Ribulose 5-phosphate <=> D-Ribose 5-phosphate. D-Ribose 5-phosphate <=> D-Ribulose 5-phosphate (R01056, EC 5.3.1.6). Catalysed by ribose 5-phosphate isomerase A: Chy400_3453; ribose 5-phosphate isomerase B: Chy400_3340.
6. D-Ribose 5-phosphate + D-Xylulose 5-phosphate <=> Sedoheptulose 7-phosphate + D-Glyceraldehyde 3-phosphate. Sedoheptulose 7-phosphate + D-Glyceraldehyde 3-phosphate <=> D-Ribose 5-phosphate + D-Xylulose 5-phosphate (R01641, EC 2.2.1.1). Catalysed by transketolase: Chy400_1975.
7. Sedoheptulose 7-phosphate + D-Glyceraldehyde 3-phosphate <=> D-Erythrose 4-phosphate + D-Fructose 6-phosphate (R08575, EC 2.2.1.2). Catalysed by transaldolase: Chy400_3035.
8. D-Erythrose 4-phosphate + D-Xylulose 5-phosphate <=> D-Fructose 6-phosphate + D-Glyceraldehyde 3-phosphate. D-Fructose 6-phosphate + D-Glyceraldehyde 3-phosphate <=> D-Erythrose 4-phosphate + D-Xylulose 5-phosphate (R01067, EC 2.2.1.1). Catalysed by transketolase: Chy400_1975.
9. D-Fructose 6-phosphate <=> alpha-D-Glucose 6-phosphate. alpha-D-Glucose 6-phosphate <=> D-Fructose 6-phosphate (R13199, EC 5.3.1.9). Catalysed by glucose-6-phosphate isomerase: Chy400_2348.
10. alpha-D-Glucose 6-phosphate <=> beta-D-Glucose 6-phosphate (R02739, EC 5.3.1.9). Catalysed by glucose-6-phosphate isomerase: Chy400_2348.

[Reaction sequence 3]
1. Acetyl-CoA + Oxaloacetate <=> Citrate. Citrate + CoA <=> Acetyl-CoA + H2O + Oxaloacetate (R00351, EC 2.3.3.1). Catalysed by citrate synthase: Chy400_4112.
2. Citrate => Isocitrate. Citrate <=> cis-Aconitate + H2O (R01325, EC 4.2.1.3). Catalysed by aconitate hydratase: Chy400_3402. Then: Isocitrate <=> cis-Aconitate + H2O (R01900, EC 4.2.1.3). Catalysed by aconitate hydratase: Chy400_3402. Alternatively: Citrate <=> Isocitrate (R01324, EC 4.2.1.3). Catalysed by aconitate hydratase: Chy400_3402.
3. Isocitrate => 2-Oxoglutarate. Isocitrate + NADP+ <=> Oxalosuccinate + NADPH + H+ (R01899, EC 1.1.1.42). Catalysed by isocitrate dehydrogenase: Chy400_3133. Then: Oxalosuccinate <=> 2-Oxoglutarate + CO2 (R00268, EC 1.1.1.42). Catalysed by isocitrate dehydrogenase: Chy400_3133. Alternatively: Isocitrate + NADP+ <=> 2-Oxoglutarate + CO2 + NADPH + H+ (R00267, EC 1.1.1.42). Catalysed by isocitrate dehydrogenase: Chy400_3133.
4. 2-Oxoglutarate + Enzyme N6-(lipoyl)lysine => [Dihydrolipoyllysine-residue succinyltransferase] S-succinyldihydrolipoyllysine. 2-Oxoglutarate + Thiamin diphosphate <=> 3-Carboxy-1-hydroxypropyl-ThPP + CO2 (R00621, EC 1.2.4.2). Catalysed by 2-oxoglutarate dehydrogenase E1 component: Chy400_4019. Then: 3-Carboxy-1-hydroxypropyl-ThPP + Enzyme N6-(lipoyl)lysine <=> [Dihydrolipoyllysine-residue succinyltransferase] S-succinyldihydrolipoyllysine + Thiamin diphosphate (R03316, EC 1.2.4.2). Catalysed by 2-oxoglutarate dehydrogenase E1 component: Chy400_4019. Alternatively: 2-Oxoglutarate + Enzyme N6-(lipoyl)lysine <=> [Dihydrolipoyllysine-residue succinyltransferase] S-succinyldihydrolipoyllysine + CO2 (R01700, EC 1.2.4.2). Catalysed by 2-oxoglutarate dehydrogenase E1 component: Chy400_4019.
5. [Dihydrolipoyllysine-residue succinyltransferase] S-succinyldihydrolipoyllysine => Succinyl-CoA + Enzyme N6-(dihydrolipoyl)lysine. Succinyl-CoA + Enzyme N6-(dihydrolipoyl)lysine <=> CoA + [Dihydrolipoyllysine-residue succinyltransferase] S-succinyldihydrolipoyllysine (R02570, EC 2.3.1.61). Catalysed by 2-oxoglutarate dehydrogenase E2 component (dihydrolipoamide succinyltransferase): Chy400_4018.
6. Enzyme N6-(dihydrolipoyl)lysine => Enzyme N6-(lipoyl)lysine. Enzyme N6-(dihydrolipoyl)lysine + NAD+ <=> Enzyme N6-(lipoyl)lysine + NADH + H+ (R07618, EC 1.8.1.4). Catalysed by dihydrolipoyl dehydrogenase: Chy400_3076.
* Alternative to steps 4-5: 2-Oxoglutarate <=> Succinyl-CoA. 2 Reduced ferredoxin + Succinyl-CoA + CO2 + 2 H+ <=> 2 Oxidized ferredoxin + 2-Oxoglutarate + CoA (R01197, EC 1.2.7.11, 1.2.7.3). Catalysed by 2-oxoglutarate/2-oxoacid ferredoxin oxidoreductase subunit alpha: Chy400_0264, Chy400_1038; 2-oxoglutarate/2-oxoacid ferredoxin oxidoreductase subunit beta: Chy400_0265, Chy400_1039.
7. Succinyl-CoA <=> Succinate. ATP + Succinate + CoA <=> ADP + Orthophosphate + Succinyl-CoA (R00405, EC 6.2.1.5). Catalysed by succinyl-CoA synthetase alpha subunit: Chy400_0757; succinyl-CoA synthetase beta subunit: Chy400_1227.
8. Succinate <=> Fumarate. Reaction R02164 (Chy400_2032, Chy400_2031, Chy400_2033), as in step 11 of reaction sequence 1.
9. Fumarate <=> (S)-Malate. Reaction R01082 (Chy400_1566), as in step 12 of reaction sequence 1.
10. (S)-Malate <=> Oxaloacetate. (S)-Malate + NAD+ <=> Oxaloacetate + NADH + H+ (R00342, EC 1.1.1.37). Catalysed by malate dehydrogenase: Chy400_0980.

[Reaction sequence 4 (genes listed for only part of it)]
1. Acetyl-CoA + Oxaloacetate <=> Citrate. Reaction R00351 (Chy400_4112), as in step 1 of reaction sequence 3.
2. Citrate => cis-Aconitate. Reaction R01325 (Chy400_3402), as in step 2 of reaction sequence 3.
3. cis-Aconitate => Isocitrate. Reaction R01900 (Chy400_3402), as in step 2 of reaction sequence 3.
4. Isocitrate => Glyoxylate. Isocitrate <=> Succinate + Glyoxylate (R00479, EC 4.1.3.1). Catalysed by isocitrate/methylisocitrate lyase: Chy400_4203.
5. Acetyl-CoA + Glyoxylate => (S)-Malate. (S)-Malate + CoA <=> Acetyl-CoA + H2O + Glyoxylate (R00472, EC 2.3.3.9). Catalysed by malate synthase: Chy400_3214. Alternatively: Reaction R00473 (Chy400_0187), as in step 14 of reaction sequence 1. Then: L-Malyl-CoA + H2O <=> (S)-Malate + CoA (R10612). No gene is listed for this reaction.
6. (S)-Malate <=> Oxaloacetate. Reaction R00342 (Chy400_0980), as in step 10 of reaction sequence 3.

[Reaction sequence 5]
1. Glycine + Lipoylprotein <=> [Protein]-S8-aminomethyldihydrolipoyllysine + CO2 (R03425, EC 1.4.4.2). Catalysed by glycine cleavage system P protein (glycine dehydrogenase) subunit 1: Chy400_3769; glycine cleavage system P protein (glycine dehydrogenase) subunit 2: Chy400_3771.
2. [Protein]-S8-aminomethyldihydrolipoyllysine + Tetrahydrofolate <=> Dihydrolipoylprotein + 5,10-Methylenetetrahydrofolate + Ammonia (R04125, EC 2.1.2.10). Catalysed by glycine cleavage system T protein (aminomethyltransferase): Chy400_3767.
3. Dihydrolipoylprotein => Lipoylprotein. Dihydrolipoylprotein + NAD+ <=> Lipoylprotein + NADH + H+ (R03815, EC 1.8.1.4). Catalysed by dihydrolipoyl dehydrogenase: Chy400_3076.
4. From the substrate of step 2: Glycine + Tetrahydrofolate => Ammonia + 5,10-Methylenetetrahydrofolate. Glycine + Tetrahydrofolate + NAD+ <=> 5,10-Methylenetetrahydrofolate + Ammonia + CO2 + NADH + H+ (R01221, EC 1.4.1.27). Catalysed by glycine cleavage system P protein (glycine dehydrogenase) subunit 1: Chy400_3769; glycine cleavage system P protein (glycine dehydrogenase) subunit 2: Chy400_3771; dihydrolipoyl dehydrogenase: Chy400_3076; glycine cleavage system T protein (aminomethyltransferase): Chy400_3767.

[Reaction sequence 6]
1. 3-Phospho-D-glycerate => 3-Phosphonooxypyruvate. 3-Phospho-D-glycerate + NAD+ <=> 3-Phosphonooxypyruvate + NADH + H+ (R01513, EC 1.1.1.95). Catalysed by D-3-phosphoglycerate dehydrogenase / 2-oxoglutarate reductase: Chy400_0300.
2. 3-Phosphonooxypyruvate => O-Phospho-L-serine. O-Phospho-L-serine + 2-Oxoglutarate <=> 3-Phosphonooxypyruvate + L-Glutamate (R04173, EC 2.6.1.52). Catalysed by phosphoserine aminotransferase: Chy400_1084.
3. O-Phospho-L-serine => L-Serine. O-Phospho-L-serine + H2O <=> L-Serine + Orthophosphate (R00582, EC 3.1.3.3). Catalysed by phosphoserine phosphatase: Chy400_0683.

[Reaction sequence 7]
1. Pyruvate + Thiamin diphosphate => 2-(alpha-Hydroxyethyl)thiamine diphosphate. Pyruvate + Thiamin diphosphate <=> 2-(alpha-Hydroxyethyl)thiamine diphosphate + CO2 (R00014, EC 1.2.4.1). Catalysed by pyruvate dehydrogenase E1 component subunit alpha: Chy400_2127; pyruvate dehydrogenase E1 component subunit beta: Chy400_2128; pyruvate dehydrogenase E1 component: Chy400_3037.
2. 2-(alpha-Hydroxyethyl)thiamine diphosphate + Enzyme N6-(lipoyl)lysine <=> [Dihydrolipoyllysine-residue acetyltransferase] S-acetyldihydrolipoyllysine + Thiamin diphosphate (R03270, EC 1.2.4.1). Catalysed by pyruvate dehydrogenase E1 component subunit alpha: Chy400_2127; pyruvate dehydrogenase E1 component subunit beta: Chy400_2128; pyruvate dehydrogenase E1 component: Chy400_3037.
3. [Dihydrolipoyllysine-residue acetyltransferase] S-acetyldihydrolipoyllysine => Acetyl-CoA + Enzyme N6-(dihydrolipoyl)lysine. Acetyl-CoA + Enzyme N6-(dihydrolipoyl)lysine <=> CoA + [Dihydrolipoyllysine-residue acetyltransferase] S-acetyldihydrolipoyllysine (R02569, EC 2.3.1.12). Catalysed by pyruvate dehydrogenase E2 component (dihydrolipoyllysine-residue acetyltransferase): Chy400_1455, Chy400_2129.
* Alternative to steps 1-3: Pyruvate => Acetyl-CoA. Pyruvate + CoA + NAD+ <=> Acetyl-CoA + CO2 + NADH + H+ (R00209, EC 1.2.1.104). Catalysed by pyruvate dehydrogenase E1 component subunit alpha: Chy400_2127; pyruvate dehydrogenase E1 component subunit beta: Chy400_2128; pyruvate dehydrogenase E1 component: Chy400_3037; dihydrolipoyl dehydrogenase: Chy400_3076; pyruvate dehydrogenase E2 component (dihydrolipoyllysine-residue acetyltransferase): Chy400_1455, Chy400_2129. Alternatively: 2 Reduced ferredoxin + Acetyl-CoA + CO2 + 2 H+ <=> 2 Oxidized ferredoxin + Pyruvate + CoA (R01196, EC 1.2.7.1, 1.2.7.11). Catalysed by 2-oxoglutarate/2-oxoacid ferredoxin oxidoreductase subunit alpha: Chy400_0264, Chy400_1038; 2-oxoglutarate/2-oxoacid ferredoxin oxidoreductase subunit beta: Chy400_0265, Chy400_1039; pyruvate-ferredoxin/flavodoxin oxidoreductase: Chy400_2243. Alternatively: Pyruvate + CoA + Oxidized flavodoxin <=> Acetyl-CoA + CO2 + Reduced flavodoxin (R10866, EC 1.2.8.1). Catalysed by pyruvate-ferredoxin/flavodoxin oxidoreductase: Chy400_2243.
4. Enzyme N6-(dihydrolipoyl)lysine => Enzyme N6-(lipoyl)lysine. Reaction R07618 (Chy400_3076), as in step 6 of reaction sequence 3.

[Reaction sequence 8]
1. L-Serine => O-Acetyl-L-serine. L-Serine + Acetyl-CoA <=> O-Acetyl-L-serine + CoA (R00586, EC 2.3.1.30). Catalysed by serine O-acetyltransferase: Chy400_1781, Chy400_1992.
2. O-Acetyl-L-serine + Hydrogen sulfide => L-Cysteine. O-Acetyl-L-serine + Hydrogen sulfide <=> L-Cysteine + Acetate (R00897, EC 2.5.1.47). Catalysed by cysteine synthase: Chy400_1463.

[Reaction sequence 9 (genes listed for only part of it)]
1. Acetyl-CoA <=> Acetoacetyl-CoA. 2 Acetyl-CoA <=> CoA + Acetoacetyl-CoA (R00238, EC 2.3.1.9). Catalysed by acetyl-CoA C-acetyltransferase: Chy400_0249, Chy400_1584, Chy400_1673.
2. Acetoacetyl-CoA <=> (R)-3-Hydroxybutanoyl-CoA. (R)-3-Hydroxybutanoyl-CoA + NADP+ <=> Acetoacetyl-CoA + NADPH + H+ (R01977, EC 1.1.1.36). Catalysed by acetoacetyl-CoA reductase: Chy400_1585.
3. (R)-3-Hydroxybutanoyl-CoA <=> Crotonoyl-CoA. (R)-3-Hydroxybutanoyl-CoA <=> Crotonoyl-CoA + H2O (R03027, EC 4.2.1.55). Catalysed by 3-hydroxybutyryl-CoA dehydratase: Chy400_3918.
4. Crotonoyl-CoA => (2S)-Ethylmalonyl-CoA. Reaction R09291. No gene is listed for this step.
5. (2S)-Ethylmalonyl-CoA <=> (2R)-Ethylmalonyl-CoA (R09979, EC 5.1.99.1). Catalysed by methylmalonyl-CoA/ethylmalonyl-CoA epimerase: Chy400_3283.
6. (2R)-Ethylmalonyl-CoA => (2S)-Methylsuccinyl-CoA. Reaction R09292. No gene is listed for this step.
7. (2S)-Methylsuccinyl-CoA => 2-Methylfumaryl-CoA. Reaction R09293. No gene is listed for this step.
8. 2-Methylfumaryl-CoA <=> L-erythro-3-Methylmalyl-CoA. Reaction R05076 (Chy400_0186), as in step 16 of reaction sequence 1.
9. L-erythro-3-Methylmalyl-CoA <=> Propanoyl-CoA + Glyoxylate. Reaction R00934 (Chy400_0187), as in step 15 of reaction sequence 1.
10. Glyoxylate <=> L-Malyl-CoA. Reaction R00473 (Chy400_0187), as in step 14 of reaction sequence 1.
11. L-Malyl-CoA => (S)-Malate. Reaction R10612. No gene is listed for this step.
12. From the product of step 9: Propanoyl-CoA => (S)-Methylmalonyl-CoA. Reaction R01859 (Chy400_1502, Chy400_2194), as in step 7 of reaction sequence 1.
13. (S)-Methylmalonyl-CoA => (R)-Methylmalonyl-CoA. Reaction R02765 (Chy400_3283), as in step 8 of reaction sequence 1.
14. (R)-Methylmalonyl-CoA => Succinyl-CoA. Reaction R00833 (Chy400_2705, Chy400_2706, Chy400_1995, Chy400_0048), as in step 9 of reaction sequence 1.

[Reaction sequence 10 (genes listed for only part of it)]
1. Acetyl-CoA <=> Pyruvate. Reaction R01196 (Chy400_0264, Chy400_1038, Chy400_0265, Chy400_1039, Chy400_2243), as in the alternative to steps 1-3 of reaction sequence 7. Alternatively: Reaction R10866 (Chy400_2243), as in the alternative to steps 1-3 of reaction sequence 7.
2. Pyruvate => Phosphoenolpyruvate. ATP + Pyruvate + Orthophosphate <=> AMP + Phosphoenolpyruvate + Diphosphate (R00206, EC 2.7.9.1). Catalysed by pyruvate, orthophosphate dikinase: Chy400_3208.
3. Phosphoenolpyruvate => Oxaloacetate. Orthophosphate + Oxaloacetate <=> H2O + Phosphoenolpyruvate + CO2 (R00345, EC 4.1.1.31). Catalysed by phosphoenolpyruvate carboxylase: Chy400_3413, Chy400_4202.
4. Oxaloacetate <=> (S)-Malate. Reaction R00342 (Chy400_0980), as in step 10 of reaction sequence 3.
5. (S)-Malate <=> Fumarate. Reaction R01082 (Chy400_1566), as in step 12 of reaction sequence 1.
6. Fumarate <=> Succinate. Reaction R02164 (Chy400_2032, Chy400_2031, Chy400_2033), as in step 11 of reaction sequence 1.
7. Succinate <=> Succinyl-CoA. Reaction R00405 (Chy400_0757, Chy400_1227), as in step 7 of reaction sequence 3.
8. Succinyl-CoA <=> 2-Oxoglutarate. Reaction R01197 (Chy400_0264, Chy400_1038, Chy400_0265, Chy400_1039), as in the alternative to steps 4-5 of reaction sequence 3.
9. 2-Oxoglutarate <=> Isocitrate. Reaction R00267 (Chy400_3133), as in step 3 of reaction sequence 3.
10. Isocitrate => cis-Aconitate. Reaction R01900 (Chy400_3402), as in step 2 of reaction sequence 3.
11. cis-Aconitate => Citrate. Reaction R01325 (Chy400_3402), as in step 2 of reaction sequence 3.
12. Citrate => (3S)-Citryl-CoA. Reaction R01322. No gene is listed for this step.
13. (3S)-Citryl-CoA => Oxaloacetate + Acetyl-CoA. Reaction R00354. No gene is listed for this step.

[Reaction sequence 11 (genes listed for only part of it)]
1. CO2 + D-Ribulose 1,5-bisphosphate => 3-Phospho-D-glycerate. Reaction R00024. No gene is listed for this step.
2. 3-Phospho-D-glycerate <=> 3-Phospho-D-glyceroyl phosphate. ATP + 3-Phospho-D-glycerate <=> ADP + 3-Phospho-D-glyceroyl phosphate (R01512, EC 2.7.2.3). Catalysed by phosphoglycerate kinase: Chy400_3055.
3. 3-Phospho-D-glyceroyl phosphate <=> D-Glyceraldehyde 3-phosphate. D-Glyceraldehyde 3-phosphate + Orthophosphate + NAD+ <=> 3-Phospho-D-glyceroyl phosphate + NADH + H+ (R01061, EC 1.2.1.12). Catalysed by glyceraldehyde 3-phosphate dehydrogenase (phosphorylating): Chy400_4024.
4. D-Glyceraldehyde 3-phosphate <=> Glycerone phosphate (R01015, EC 5.3.1.1). Catalysed by triosephosphate isomerase (TIM): Chy400_4132.
5. D-Glyceraldehyde 3-phosphate + Glycerone phosphate <=> D-Fructose 1,6-bisphosphate. Reaction R01068. No gene is listed for this step.
6. D-Fructose 1,6-bisphosphate => D-Fructose 6-phosphate. D-Fructose 1,6-bisphosphate + H2O <=> D-Fructose 6-phosphate + Orthophosphate (R00762, EC 3.1.3.11). Catalysed by fructose-1,6-bisphosphatase II: Chy400_1353, Chy400_3580.
7. D-Fructose 6-phosphate + D-Glyceraldehyde 3-phosphate <=> D-Erythrose 4-phosphate + D-Xylulose 5-phosphate. Reaction R01067 (Chy400_1975), as in step 8 of reaction sequence 2.
8. D-Erythrose 4-phosphate + Glycerone phosphate => Sedoheptulose 1,7-bisphosphate. Reaction R01829. No gene is listed for this step.
9. From the product of step 7: D-Erythrose 4-phosphate + D-Fructose 6-phosphate <=> Sedoheptulose 7-phosphate + D-Glyceraldehyde 3-phosphate. Reaction R08575 (Chy400_3035), as in step 7 of reaction sequence 2.
10. From the product of step 8: Sedoheptulose 1,7-bisphosphate => Sedoheptulose 7-phosphate. Reaction R01845. No gene is listed for this step.
11. Sedoheptulose 7-phosphate + D-Glyceraldehyde 3-phosphate <=> D-Ribose 5-phosphate + D-Xylulose 5-phosphate. Reaction R01641 (Chy400_1975), as in step 6 of reaction sequence 2.
12. D-Ribose 5-phosphate <=> D-Ribulose 5-phosphate. Reaction R01056 (Chy400_3453, Chy400_3340), as in step 5 of reaction sequence 2.
13. From the product of step 11: D-Xylulose 5-phosphate <=> D-Ribulose 5-phosphate. Reaction R01529 (Chy400_3452), as in step 4 of reaction sequence 2.
14. D-Ribulose 5-phosphate => D-Ribulose 1,5-bisphosphate. ATP + D-Ribulose 5-phosphate <=> ADP + D-Ribulose 1,5-bisphosphate (R01523, EC 2.7.1.19). Catalysed by phosphoribulokinase: Chy400_3036.

[Reaction sequence 12 (genes listed for only part of it)]
1. alpha-D-Glucose => alpha-D-Glucose 6-phosphate. ATP + alpha-D-Glucose <=> ADP + alpha-D-Glucose 6-phosphate (R01786, EC 2.7.1.2). Catalysed by glucokinase: Chy400_3451.
2. alpha-D-Glucose 6-phosphate <=> D-Fructose 6-phosphate. Reaction R13199 (Chy400_2348), as in step 9 of reaction sequence 2.
3. D-Fructose 6-phosphate => D-Fructose 1,6-bisphosphate. ATP + D-Fructose 6-phosphate <=> ADP + D-Fructose 1,6-bisphosphate (R00756, EC 2.7.1.11). Catalysed by 6-phosphofructokinase 1: Chy400_0944; ATP-dependent phosphofructokinase / diphosphate-dependent phosphofructokinase: Chy400_0274.
4. D-Fructose 1,6-bisphosphate <=> Glycerone phosphate + D-Glyceraldehyde 3-phosphate. Reaction R01068. No gene is listed for this step.
5. Glycerone phosphate <=> D-Glyceraldehyde 3-phosphate. Reaction R01015 (Chy400_4132), as in step 4 of reaction sequence 11.
6. D-Glyceraldehyde 3-phosphate <=> 3-Phospho-D-glyceroyl phosphate. Reaction R01061 (Chy400_4024), as in step 3 of reaction sequence 11.
7. 3-Phospho-D-glyceroyl phosphate <=> 3-Phospho-D-glycerate. Reaction R01512 (Chy400_3055), as in step 2 of reaction sequence 11.
8. 3-Phospho-D-glycerate <=> 2-Phospho-D-glycerate. 2-Phospho-D-glycerate <=> 3-Phospho-D-glycerate (R01518, EC 5.4.2.11, 5.4.2.12). Catalysed by 2,3-bisphosphoglycerate-dependent phosphoglycerate mutase: Chy400_3176; 2,3-bisphosphoglycerate-independent phosphoglycerate mutase: Chy400_1252.
9. 2-Phospho-D-glycerate <=> Phosphoenolpyruvate. Reaction R00658. No gene is listed for this step.
10. Phosphoenolpyruvate => Pyruvate. ATP + Pyruvate <=> ADP + Phosphoenolpyruvate (R00200, EC 2.7.1.40). Catalysed by pyruvate kinase: Chy400_3375.

[Reaction sequence 13 (genes listed for only part of it)]
1. Glycine => L-Serine. 5,10-Methylenetetrahydrofolate + Glycine + H2O <=> Tetrahydrofolate + L-Serine (R00945, EC 2.1.2.1). Catalysed by glycine hydroxymethyltransferase: Chy400_2744.
2. L-Serine => Hydroxypyruvate. Reaction R00588. No gene is listed for this step.
3. Hydroxypyruvate => D-Glycerate. Reaction R01388. No gene is listed for this step.
4. D-Glycerate => 2-Phospho-D-glycerate. D-Glycerate + ATP <=> 2-Phospho-D-glycerate + ADP (R08572, EC 2.7.1.165). Catalysed by glycerate 2-kinase: Chy400_0669.
5. 2-Phospho-D-glycerate <=> Phosphoenolpyruvate. Reaction R00658. No gene is listed for this step.
6. Phosphoenolpyruvate => Oxaloacetate. Reaction R00345 (Chy400_3413, Chy400_4202), as in step 3 of reaction sequence 10.
7. Oxaloacetate <=> (S)-Malate. Reaction R00342 (Chy400_0980), as in step 10 of reaction sequence 3.
8. (S)-Malate => L-Malyl-CoA. Reaction R01256. No gene is listed for this step.
9. L-Malyl-CoA <=> Glyoxylate. Reaction R00473 (Chy400_0187), as in step 14 of reaction sequence 1.
10. Glyoxylate => Glycine. Reaction R00588. No gene is listed for this step.

[Further reactions]
* (S)-3-Hydroxybutanoyl-CoA <=> Acetoacetyl-CoA. (S)-3-Hydroxybutanoyl-CoA + NAD+ <=> Acetoacetyl-CoA + NADH + H+ (R01975, EC 1.1.1.35). Catalysed by 3-hydroxyacyl-CoA dehydrogenase: Chy400_3477.
* (S)-Malate <=> Pyruvate. (S)-Malate + NAD+ <=> Pyruvate + CO2 + NADH + H+ (R00214, EC 1.1.1.38). Catalysed by malate dehydrogenase (oxaloacetate-decarboxylating): Chy400_1751.
* Acetate => Acetyl-CoA. ATP + Acetate + CoA <=> AMP + Diphosphate + Acetyl-CoA (R00235, EC 6.2.1.1). Catalysed by acetyl-CoA synthetase: Chy400_0003.
* Formate + Tetrahydrofolate => 10-Formyltetrahydrofolate. Tetrahydrofolate + Formate + ATP <=> ADP + Orthophosphate + 10-Formyltetrahydrofolate (R00943, EC 6.3.4.3). Catalysed by formate--tetrahydrofolate ligase: Chy400_2847.
* 10-Formyltetrahydrofolate => 5,10-Methenyltetrahydrofolate. 5,10-Methenyltetrahydrofolate + H2O <=> 10-Formyltetrahydrofolate + H+ (R01655, EC 3.5.4.9). Catalysed by methylenetetrahydrofolate dehydrogenase (NADP+) / methenyltetrahydrofolate cyclohydrolase: Chy400_3541; methenyltetrahydrofolate cyclohydrolase: Chy400_3540.
* 5,10-Methenyltetrahydrofolate => 5,10-Methylenetetrahydrofolate. 5,10-Methylenetetrahydrofolate + NADP+ <=> 5,10-Methenyltetrahydrofolate + NADPH (R01220, EC 1.5.1.5). Catalysed by methylenetetrahydrofolate dehydrogenase (NADP+) / methenyltetrahydrofolate cyclohydrolase: Chy400_3541.
* 5,10-Methylenetetrahydrofolate => 5-Methyltetrahydrofolate. 5-Methyltetrahydrofolate + NAD+ <=> 5,10-Methylenetetrahydrofolate + NADH + H+ (R07168, EC 1.5.1.54). Catalysed by methylenetetrahydrofolate reductase (NADH): Chy400_1580.
* Propanoyl-CoA => Propenoyl-CoA. Electron-transferring flavoprotein + Propanoyl-CoA <=> Reduced electron-transferring flavoprotein + Propenoyl-CoA (R04432, EC 1.3.8.1). Catalysed by butyryl-CoA dehydrogenase: Chy400_3415.
* D-Ribose 5-phosphate <=> 5-Phospho-alpha-D-ribose 1-diphosphate. ATP + D-Ribose 5-phosphate <=> AMP + 5-Phospho-alpha-D-ribose 1-diphosphate (R01049, EC 2.7.6.1). Catalysed by ribose-phosphate pyrophosphokinase: Chy400_2367, Chy400_3888.
* 2-Oxoglutarate <=> L-Glutamate. L-Glutamate + NADP+ + H2O <=> 2-Oxoglutarate + Ammonia + NADPH + H+ (R00248, EC 1.4.1.3). Catalysed by glutamate dehydrogenase (NAD(P)+): Chy400_1839, Chy400_2231.
* (Z)-But-2-ene-1,2,3-tricarboxylate <=> (2S,3R)-3-Hydroxybutane-1,2,3-tricarboxylate. (2S,3R)-3-Hydroxybutane-1,2,3-tricarboxylate <=> (Z)-But-2-ene-1,2,3-tricarboxylate + H2O (R04425, EC 4.2.1.99). Catalysed by aconitate hydratase A / 2-methylisocitrate dehydratase: Chy400_3402.
* D-Glyceraldehyde => D-Glycerate. D-Glyceraldehyde + H2O + Oxidized ferredoxin <=> D-Glycerate + H+ + Reduced ferredoxin (R08571, EC 1.2.7.5). Catalysed by aldehyde:ferredoxin oxidoreductase: Chy400_1666.
* Butanoyl-CoA => Crotonoyl-CoA. Butanoyl-CoA + FAD <=> FADH2 + Crotonoyl-CoA (R01175, EC 1.3.8.1). Catalysed by butyryl-CoA dehydrogenase: Chy400_3415.
* 2-Oxoglutarate => Succinyl-CoA. 2-Oxoglutarate + CoA + NAD+ <=> Succinyl-CoA + CO2 + NADH + H+ (R08549, EC 1.2.1.105). Catalysed by 2-oxoglutarate dehydrogenase E1 component: Chy400_4019; dihydrolipoyl dehydrogenase: Chy400_3076; 2-oxoglutarate dehydrogenase E2 component (dihydrolipoamide succinyltransferase): Chy400_4018.
* alpha-D-Glucose 6-phosphate <=> beta-D-Fructose 6-phosphate (R02740, EC 5.3.1.9). Catalysed by glucose-6-phosphate isomerase: Chy400_2348.
* L-Serine => Ammonia + Pyruvate. L-Serine <=> Pyruvate + Ammonia (R00220, EC 4.3.1.19). Catalysed by threonine dehydratase: Chy400_1368, Chy400_2794, Chy400_4206.

The pathway described above: Carbon metabolism - Chloroflexus aurantiacus Y-400-fl
KEGG pathway chl01200
Class: Pathway map

[Modules complete in this genome]
* Serine biosynthesis, glycerate-3P => serine (M00020)
* Cysteine biosynthesis, serine => cysteine (M00021)
* Citrate cycle, first carbon oxidation, oxaloacetate => 2-oxoglutarate (M00010)
* Citrate cycle, second carbon oxidation, 2-oxoglutarate => oxaloacetate (M00011)
* Glyoxylate cycle (M00012)
* Pentose phosphate pathway (Pentose phosphate cycle) (M00004)
* PRPP biosynthesis, ribose-5P => PRPP (M00005)
* Pentose phosphate pathway, oxidative phase, glucose-6P => ribulose-5P (M00006)
* Pentose phosphate pathway, non-oxidative phase, fructose-6P => ribose-5P (M00007)
* Citrate cycle (TCA cycle, Krebs cycle) (M00009)
* 3-Hydroxypropionate bi-cycle (M00376)
* Glycine cleavage system (M00621)
* CAM (Crassulacean acid metabolism), dark (M00168)
* Pyruvate oxidation, pyruvate => acetyl-CoA (M00307)
